Pathway: Metabolic pathways - Luteimonas fraxinea (part 6 of 7)
KEGG pathway lfx01100
Organism: Luteimonas fraxinea (Prokaryotes > Bacteria > other Gammaproteobacteria > Luteimonas)
Projected from a reference pathway through KEGG orthologs, so not all of it need apply to this organism.

Further reactions
- GTP <=> Guanosine 3'-diphosphate 5'-triphosphate. ATP + GTP <=> AMP + Guanosine 3'-diphosphate 5'-triphosphate (R00429, EC 2.7.6.5). Catalysed by GTP pyrophosphokinase: LU699_04385; GTP diphosphokinase / guanosine-3',5'-bis(diphosphate) 3'-diphosphatase: LU699_04515.
- Guanosine 3'-diphosphate 5'-triphosphate <=> Guanosine 3',5'-bis(diphosphate). Guanosine 3'-diphosphate 5'-triphosphate + H2O <=> Guanosine 3',5'-bis(diphosphate) + Orthophosphate (R03409, EC 3.6.1.11, 3.6.1.40). Catalysed by exopolyphosphatase / guanosine-5'-triphosphate,3'-diphosphate pyrophosphatase: ppx (LU699_01470).
- Guanosine 3',5'-bis(diphosphate) <=> GDP. Guanosine 3',5'-bis(diphosphate) + H2O <=> GDP + Diphosphate (R00336, EC 3.1.7.2). Catalysed by GTP diphosphokinase / guanosine-3',5'-bis(diphosphate) 3'-diphosphatase: LU699_04515.
- GDP <=> GTP. GTP + Pyruvate <=> GDP + Phosphoenolpyruvate (R00430, EC 2.7.1.40). Catalysed by pyruvate kinase: pyk.
- Guanine <=> GMP. GMP + Diphosphate <=> Guanine + 5-Phospho-alpha-D-ribose 1-diphosphate (R01229, EC 2.4.2.8). Catalysed by hypoxanthine phosphoribosyltransferase: LU699_00615.
- Xanthine <=> Xanthosine 5'-phosphate. Xanthosine 5'-phosphate + Diphosphate <=> Xanthine + 5-Phospho-alpha-D-ribose 1-diphosphate (R02142, EC 2.4.2.8). Catalysed by hypoxanthine phosphoribosyltransferase: LU699_00615.
- Xanthosine 5'-phosphate <=> Xanthosine. Xanthosine 5'-phosphate + H2O <=> Xanthosine + Orthophosphate (R02719, EC 3.1.3.5). Catalysed by 5'-nucleotidase: LU699_00830; 5'/3'-nucleotidase: surE.
- dGTP <=> dGMP. dGTP + H2O <=> dGMP + Diphosphate (R01855, EC 3.6.1.-). Catalysed by XTP/dITP diphosphohydrolase: rdgB (LU699_04545).
- Deoxyguanosine <=> dGMP. dGMP + H2O <=> Deoxyguanosine + Orthophosphate (R01968, EC 3.1.3.5). Catalysed by 5'-nucleotidase: LU699_00830; 5'/3'-nucleotidase: surE.
- Dihydrofolate <=> Folate. Dihydrofolate + NAD+ <=> Folate + NADH + H+ (R02235, EC 1.5.1.3). Catalysed by dihydrofolate reductase: LU699_04190.
- Folate <=> Tetrahydrofolate. Tetrahydrofolate + 2 NAD+ <=> Folate + 2 NADH + 2 H+ (R00937, EC 1.5.1.3). Catalysed by dihydrofolate reductase: LU699_04190.
- Folinic acid <=> 5,10-Methenyltetrahydrofolate. ATP + Folinic acid + H+ <=> ADP + Orthophosphate + 5,10-Methenyltetrahydrofolate (R02301, EC 6.3.3.2). Catalysed by 5-formyltetrahydrofolate cyclo-ligase: LU699_04610.
- Tetrahydrofolate <=> 10-Formyltetrahydrofolate. L-Methionyl-tRNA + 10-Formyltetrahydrofolate <=> Tetrahydrofolate + N-Formylmethionyl-tRNA (R03940, EC 2.1.2.9). Catalysed by methionyl-tRNA formyltransferase: fmt (LU699_12325).
- Tetrahydrofolate <=> 5,10-Methenyltetrahydrofolate. 5'-Phosphoribosylglycinamide + 5,10-Methenyltetrahydrofolate + H2O <=> 5'-Phosphoribosyl-N-formylglycinamide + Tetrahydrofolate (R04326, EC 2.1.2.2). Catalysed by phosphoribosylglycinamide formyltransferase 1: purN.
- Folate <=> Tetrahydrofolate. Tetrahydrofolate + 2 NADP+ <=> Folate + 2 NADPH + 2 H+ (R00940, EC 1.5.1.3). Catalysed by dihydrofolate reductase: LU699_04190.
- Dihydrofolate <=> Folate. Dihydrofolate + NADP+ <=> Folate + NADPH + H+ (R02236, EC 1.5.1.3). Catalysed by dihydrofolate reductase: LU699_04190.
- Thiosulfate <=> Sulfite. Thiosulfate + Cyanide ion <=> Sulfite + Thiocyanate (R01931, EC 2.8.1.1). Catalysed by thiosulfate/3-mercaptopyruvate sulfurtransferase: LU699_14850.
- P1,P4-Bis(5'-adenosyl)tetraphosphate <=> ADP. P1,P4-Bis(5'-adenosyl)tetraphosphate + H2O <=> 2 ADP (R00125, EC 3.6.1.41). Catalysed by bis(5'-nucleosyl)-tetraphosphatase (symmetrical): LU699_04180.
- AMP <=> Adenine. AMP + H2O <=> Adenine + D-Ribose 5-phosphate (R00182, EC 3.2.2.4). Catalysed by AMP nucleosidase: LU699_10770; pyrimidine/purine-5'-nucleotide nucleosidase: ppnN (LU699_03030).
- AMP <=> Adenosine. ATP + Adenosine <=> ADP + AMP (R00185, EC 2.7.1.20). Catalysed by adenosine kinase: LU699_05670.
- Adenosine <=> Adenine. Adenosine + Orthophosphate <=> Adenine + alpha-D-Ribose 1-phosphate (R01561, EC 2.4.2.1). Catalysed by purine-nucleoside/S-methyl-5'-thioadenosine phosphorylase / adenosine deaminase: pgeF.
- AMP <=> Adenine. AMP + Diphosphate <=> Adenine + 5-Phospho-alpha-D-ribose 1-diphosphate (R00190, EC 2.4.2.7). Catalysed by adenine phosphoribosyltransferase: LU699_05175.
- ATP <=> AMP. ATP + H2O <=> AMP + Diphosphate (R00087, EC 3.6.1.9). Catalysed by nucleoside triphosphate diphosphatase: mazG.
- dATP <=> dADP. dATP + Pyruvate <=> dADP + Phosphoenolpyruvate (R01138, EC 2.7.1.40). Catalysed by pyruvate kinase: pyk.
- dADP <=> dAMP. ATP + dAMP <=> ADP + dADP (R01547, EC 2.7.4.3). Catalysed by adenylate kinase: LU699_10180.
- dAMP <=> Deoxyadenosine. dAMP + H2O <=> Deoxyadenosine + Orthophosphate (R02088, EC 3.1.3.5). Catalysed by 5'-nucleotidase: LU699_00830; 5'/3'-nucleotidase: surE.
- L-Methionine <=> L-Methionine S-oxide. L-Methionine + Thioredoxin disulfide + H2O <=> L-Methionine S-oxide + Thioredoxin (R02025, EC 1.8.4.14). Catalysed by L-methionine (R)-S-oxide reductase: LU699_00595.
- Cob(I)yrinate a,c diamide <=> Adenosyl cobyrinate a,c diamide. Cob(I)yrinate a,c diamide + ATP <=> Adenosyl cobyrinate a,c diamide + Triphosphate (R05220, EC 2.5.1.17). Catalysed by cob(I)alamin adenosyltransferase: LU699_04140.
- 1-(5'-Phosphoribosyl)-5-amino-4-imidazolecarboxamide <=> 5-Amino-4-imidazolecarboxyamide. 1-(5'-Phosphoribosyl)-5-amino-4-imidazolecarboxamide + Diphosphate <=> 5-Amino-4-imidazolecarboxyamide + 5-Phospho-alpha-D-ribose 1-diphosphate (R04378, EC 2.4.2.7). Catalysed by adenine phosphoribosyltransferase: LU699_05175.
- IMP <=> Hypoxanthine. IMP + Diphosphate <=> Hypoxanthine + 5-Phospho-alpha-D-ribose 1-diphosphate (R01132, EC 2.4.2.8). Catalysed by hypoxanthine phosphoribosyltransferase: LU699_00615.
- Dimethylallyl diphosphate <=> tRNA containing 6-isopentenyladenosine. Dimethylallyl diphosphate + tRNA adenine <=> Diphosphate + tRNA containing 6-isopentenyladenosine (R01122, EC 2.5.1.75). Catalysed by tRNA dimethylallyltransferase: miaA (LU699_01300).
- 3-Methyl-2-oxobutanoic acid <=> L-Valine. L-Valine + Pyruvate <=> 3-Methyl-2-oxobutanoic acid + L-Alanine (R01215, EC 2.6.1.66). Catalysed by alanine-synthesizing transaminase: LU699_07055.
- 3-Methyl-2-oxobutanoic acid <=> L-Valine. L-Valine + H2O + NAD+ <=> 3-Methyl-2-oxobutanoic acid + Ammonia + NADH + H+ (R01434, EC 1.4.1.9). Catalysed by leucine dehydrogenase: LU699_16525.
- 3-Methyl-2-oxobutanoic acid <=> [Dihydrolipoyllysine-residue (2-methylpropanoyl)transferase] S-(2-methylpropanoyl)dihydrolipoyllysine. 3-Methyl-2-oxobutanoic acid + Enzyme N6-(lipoyl)lysine <=> [Dihydrolipoyllysine-residue (2-methylpropanoyl)transferase] S-(2-methylpropanoyl)dihydrolipoyllysine + CO2 (R01701, EC 1.2.4.4). Catalysed by 2-oxoisovalerate dehydrogenase E1 component subunit alpha: LU699_17755; 2-oxoisovalerate dehydrogenase E1 component subunit beta: LU699_17760; 2-oxoisovalerate dehydrogenase E1 component: LU699_16265.
- 2-Oxobutanoate <=> 2-(alpha-Hydroxypropyl)thiamine diphosphate. 2-Oxobutanoate + Thiamin diphosphate <=> 2-(alpha-Hydroxypropyl)thiamine diphosphate + CO2 (R10996, EC 1.2.4.4). Catalysed by 2-oxoisovalerate dehydrogenase E1 component subunit alpha: LU699_17755; 2-oxoisovalerate dehydrogenase E1 component subunit beta: LU699_17760; 2-oxoisovalerate dehydrogenase E1 component: LU699_16265.
- 2-(alpha-Hydroxypropyl)thiamine diphosphate <=> Enzyme N6-(S-propyldihydrolipoyl)lysine. 2-(alpha-Hydroxypropyl)thiamine diphosphate + Enzyme N6-(lipoyl)lysine <=> Enzyme N6-(S-propyldihydrolipoyl)lysine + Thiamin diphosphate (R10997, EC 1.2.4.4). Catalysed by 2-oxoisovalerate dehydrogenase E1 component subunit alpha: LU699_17755; 2-oxoisovalerate dehydrogenase E1 component subunit beta: LU699_17760; 2-oxoisovalerate dehydrogenase E1 component: LU699_16265.
- (S)-3-Methyl-2-oxopentanoic acid <=> L-Isoleucine. L-Isoleucine + NAD+ + H2O <=> (S)-3-Methyl-2-oxopentanoic acid + Ammonia + NADH + H+ (R02196, EC 1.4.1.9). Catalysed by leucine dehydrogenase: LU699_16525.
- (S)-3-Methyl-2-oxopentanoic acid <=> [Dihydrolipoyllysine-residue (2-methylpropanoyl)transferase] S-(2-methylbutanoyl)dihydrolipoyllysine. (S)-3-Methyl-2-oxopentanoic acid + Enzyme N6-(lipoyl)lysine <=> [Dihydrolipoyllysine-residue (2-methylpropanoyl)transferase] S-(2-methylbutanoyl)dihydrolipoyllysine + CO2 (R04225, EC 1.2.4.4). Catalysed by 2-oxoisovalerate dehydrogenase E1 component subunit alpha: LU699_17755; 2-oxoisovalerate dehydrogenase E1 component subunit beta: LU699_17760; 2-oxoisovalerate dehydrogenase E1 component: LU699_16265.
- (S)-2-Methylbutanoyl-CoA <=> [Dihydrolipoyllysine-residue (2-methylpropanoyl)transferase] S-(2-methylbutanoyl)dihydrolipoyllysine. (S)-2-Methylbutanoyl-CoA + Enzyme N6-(dihydrolipoyl)lysine <=> CoA + [Dihydrolipoyllysine-residue (2-methylpropanoyl)transferase] S-(2-methylbutanoyl)dihydrolipoyllysine (R03174, EC 2.3.1.168). Catalysed by 2-oxoisovalerate dehydrogenase E2 component (dihydrolipoyl transacylase): LU699_17765.
- alpha-D-Glucose <=> D-Fructose (R00878, EC 5.3.1.5). Catalysed by xylose isomerase: xylA (LU699_12195).
- D-Fructose <=> D-Fructose 6-phosphate. ATP + D-Fructose <=> ADP + D-Fructose 6-phosphate (R00760, EC 2.7.1.4). Catalysed by fructokinase: LU699_06315.
- D-Fructose 1-phosphate <=> Glycerone phosphate. D-Fructose 1-phosphate <=> Glycerone phosphate + D-Glyceraldehyde (R02568, EC 4.1.2.13). Catalysed by fructose-bisphosphate aldolase, class I: LU699_07545, LU699_12880.
- D-Mannose <=> D-Mannose 6-phosphate. Protein N(pi)-phospho-L-histidine + D-Mannose <=> Protein histidine + D-Mannose 6-phosphate (R02630, EC 2.7.1.191). Catalysed by mannose PTS system EIIA component: LU699_13770.
- beta-D-Glucose <=> beta-D-Glucose 6-phosphate. ATP + beta-D-Glucose <=> ADP + beta-D-Glucose 6-phosphate (R01600, EC 2.7.1.2). Catalysed by glucokinase: glk.
- CTP <=> CMP. CTP + H2O <=> CMP + Diphosphate (R00515, EC 3.6.1.9, 3.6.1.-). Catalysed by nucleoside triphosphate diphosphatase: mazG; nucleoside triphosphate pyrophosphatase: LU699_02110.
- CMP <=> Cytosine. CMP + H2O <=> Cytosine + D-Ribose 5-phosphate (R00510, EC 3.2.2.10). Catalysed by pyrimidine/purine-5'-nucleotide nucleosidase: ppnN.
- CMP <=> Cytidine. CMP + H2O <=> Cytidine + Orthophosphate (R00511, EC 3.1.3.5). Catalysed by 5'-nucleotidase: LU699_00830; 5'/3'-nucleotidase: surE.
- Uracil <=> Cytosine. Cytosine + H2O <=> Uracil + Ammonia (R00974, EC 3.5.4.1). Catalysed by cytosine/creatinine deaminase: LU699_05995.
- CDP <=> CMP. ATP + CMP <=> ADP + CDP (R00512, EC 2.7.4.25). Catalysed by CMP/dCMP kinase: cmk (LU699_01655).
- dCTP <=> dUTP. dCTP + H2O <=> dUTP + Ammonia (R02325, EC 3.5.4.13). Catalysed by dCTP deaminase: dcd (LU699_14395).
- dUDP <=> dUMP. ATP + dUMP <=> ADP + dUDP (R02098, EC 2.7.4.9). Catalysed by dTMP kinase: tmk.
- L-Serine <=> Dehydroalanine. L-Serine <=> Dehydroalanine + H2O (R00590, EC 4.3.1.17). Catalysed by L-serine dehydratase: LU699_13550.
- L-Serine <=> L-Cysteine. L-Serine + Hydrogen sulfide <=> L-Cysteine + H2O (R00891, EC 4.2.1.22). Catalysed by cystathionine beta-synthase: LU699_11890.
- L-Serine <=> 5,10-Methylenetetrahydromethanopterin. L-Serine + 5,6,7,8-Tetrahydromethanopterin <=> 5,10-Methylenetetrahydromethanopterin + Glycine + H2O (R09099, EC 2.1.2.1). Catalysed by glycine hydroxymethyltransferase: LU699_04845.
- N-Acetyl-D-glucosamine <=> N-Acetyl-alpha-D-glucosamine 1-phosphate. N-Acetyl-D-glucosamine + ATP <=> N-Acetyl-alpha-D-glucosamine 1-phosphate + ADP (R08968, EC 2.7.1.162, 2.7.1.-). Catalysed by N-acetylmuramate 1-kinase: LU699_07255.
- Chitobiose <=> N-Acetyl-D-glucosamine. Chitobiose + H2O <=> 2 N-Acetyl-D-glucosamine (R00022, EC 3.2.1.52). Catalysed by beta-N-acetylhexosaminidase: nagZ (LU699_00620).
- Uroporphyrinogen I <=> Coproporphyrinogen I. Uroporphyrinogen I <=> Coproporphyrinogen I + 4 CO2 (R04972, EC 4.1.1.37). Catalysed by uroporphyrinogen decarboxylase: hemE.
- Heme <=> Heme O. Heme + H2O + trans,trans-Farnesyl diphosphate <=> Heme O + Diphosphate (R07411, EC 2.5.1.141). Catalysed by heme o synthase: cyoE (LU699_07360).
- Heme O <=> Heme A. Heme O + H2O + 2 Acceptor <=> Heme A + 2 Reduced acceptor (R07412, EC 1.17.99.9). Catalysed by heme a synthase: LU699_07365.
- Hydroxyproline <=> L-1-Pyrroline-3-hydroxy-5-carboxylate. Hydroxyproline + NAD+ <=> L-1-Pyrroline-3-hydroxy-5-carboxylate + NADH + H+ (R03291, EC 1.5.1.2). Catalysed by pyrroline-5-carboxylate reductase: proC.
- Hydroxyproline <=> L-1-Pyrroline-3-hydroxy-5-carboxylate. Hydroxyproline + NADP+ <=> L-1-Pyrroline-3-hydroxy-5-carboxylate + NADPH + H+ (R03293, EC 1.5.1.2). Catalysed by pyrroline-5-carboxylate reductase: proC.
- alpha-D-Ribose 1-phosphate <=> D-Ribose 5-phosphate (R01057, EC 5.4.2.2). Catalysed by phosphomannomutase / phosphoglucomutase: LU699_08410, LU699_11975.
- UMP <=> UTP. UTP + H2O <=> UMP + Diphosphate (R00662, EC 3.6.1.9, 3.6.1.-). Catalysed by nucleoside triphosphate diphosphatase: mazG; nucleoside triphosphate pyrophosphatase: LU699_02110; UTP pyrophosphatase: LU699_00430.
- UMP <=> Uridine. UMP + H2O <=> Uridine + Orthophosphate (R00963, EC 3.1.3.5). Catalysed by 5'-nucleotidase: LU699_00830; 5'/3'-nucleotidase: surE.
- UMP <=> Uracil. UMP + Diphosphate <=> Uracil + 5-Phospho-alpha-D-ribose 1-diphosphate (R00966, EC 2.4.2.9). Catalysed by uracil phosphoribosyltransferase: upp (LU699_13945).
- UMP <=> Uracil. UMP + H2O <=> Uracil + D-Ribose 5-phosphate (R12955, EC 3.2.2.10). Catalysed by pyrimidine/purine-5'-nucleotide nucleosidase: ppnN.
- Riboflavin <=> FMN. FMN + H2O <=> Riboflavin + Orthophosphate (R00548, EC 3.1.3.102, 3.1.3.2). Catalysed by acid phosphatase (class A): LU699_07670; FMN hydrolase / 5-amino-6-(5-phospho-D-ribitylamino)uracil phosphatase: LU699_05515.
- Thiamin diphosphate <=> Thiamin monophosphate. Thiamin diphosphate + H2O <=> Thiamin monophosphate + Orthophosphate (R00615, EC 3.6.1.-). Catalysed by ribosome biogenesis GTPase / thiamine phosphate phosphatase: rsgA.
- Thiamin diphosphate <=> Thiamin triphosphate. Thiamin diphosphate + ADP <=> Thiamin triphosphate + AMP (R11319, EC 2.7.4.3). Catalysed by adenylate kinase: LU699_10180.
- Inositol 1-phosphate <=> myo-Inositol. Inositol 1-phosphate + H2O <=> myo-Inositol + Orthophosphate (R01185, EC 3.1.3.25). Catalysed by myo-inositol-1(or 4)-monophosphatase: LU699_14005.
- Menaquinone <=> Menaquinol. Menaquinone + H+ + NADH <=> Menaquinol + NAD+ (R02964, EC 1.6.5.2). Catalysed by NAD(P)H dehydrogenase (quinone): wrbA (LU699_03935).
- 2-Polyprenyl-6-methoxyphenol <=> 2-Polyprenyl-6-methoxy-1,4-benzoquinone. 2-Polyprenyl-6-methoxyphenol + Oxygen <=> 2-Polyprenyl-6-methoxy-1,4-benzoquinone + H2O (R08773, EC 1.14.13.-). Catalysed by 2-octaprenyl-6-methoxyphenol hydroxylase: ubiH.
- 2-Polyprenyl-6-methoxy-1,4-benzoquinone <=> 2-Polyprenyl-3-methyl-6-methoxy-1,4-benzoquinone. 2-Polyprenyl-6-methoxy-1,4-benzoquinone + S-Adenosyl-L-methionine <=> 2-Polyprenyl-3-methyl-6-methoxy-1,4-benzoquinone + S-Adenosyl-L-homocysteine (R08774). Catalysed by demethylmenaquinone methyltransferase / 2-methoxy-6-polyprenyl-1,4-benzoquinol methylase: ubiE.
- 2-Polyprenyl-3-methyl-6-methoxy-1,4-benzoquinone <=> 2-Polyprenyl-3-methyl-5-hydroxy-6-methoxy-1,4-benzoquinone. 2-Polyprenyl-3-methyl-6-methoxy-1,4-benzoquinone + Reduced acceptor + Oxygen <=> 2-Polyprenyl-3-methyl-5-hydroxy-6-methoxy-1,4-benzoquinone + Acceptor + H2O (R08775, EC 1.14.13.-). Catalysed by 3-demethoxyubiquinol 3-hydroxylase: LU699_04125; 3-demethoxyubiquinol 3-hydroxylase: coq7.
- Links Ubiquinol and Ubiquinone. 2 Ubiquinol + Oxygen + 4 H+ <=> 2 Ubiquinone + 2 H2O + 4 H+ (R11325, EC 7.1.1.7). Catalysed by cytochrome bd ubiquinol oxidase subunit I: LU699_06220; cytochrome bd ubiquinol oxidase subunit II: cydB (LU699_06215).
- Links Ubiquinol and Ubiquinone. 2 Ubiquinol + Oxygen + 8 H+ <=> 2 Ubiquinone + 2 H2O + 8 H+ (R11335, EC 7.1.1.3). Catalysed by cytochrome o ubiquinol oxidase subunit II: cyoA (LU699_16060); cytochrome o ubiquinol oxidase subunit I: cyoB (LU699_16055).
- meso-2,6-Diaminoheptanedioate <=> UDP-N-acetylmuramoyl-L-alanyl-gamma-D-glutamyl-meso-2,6-diaminopimelate. ATP + UDP-N-acetylmuramoyl-L-alanyl-D-glutamate + meso-2,6-Diaminoheptanedioate <=> ADP + Orthophosphate + UDP-N-acetylmuramoyl-L-alanyl-gamma-D-glutamyl-meso-2,6-diaminopimelate (R02788, EC 6.3.2.13). Catalysed by UDP-N-acetylmuramoyl-L-alanyl-D-glutamate--2,6-diaminopimelate ligase: LU699_04750.
- UDP-N-acetylmuramoyl-L-alanyl-gamma-D-glutamyl-meso-2,6-diaminopimelate <=> UDP-N-acetylmuramoyl-L-alanyl-D-glutamyl-6-carboxy-L-lysyl-D-alanyl-D-alanine. ATP + UDP-N-acetylmuramoyl-L-alanyl-gamma-D-glutamyl-meso-2,6-diaminopimelate + D-Alanyl-D-alanine <=> ADP + Orthophosphate + UDP-N-acetylmuramoyl-L-alanyl-D-glutamyl-6-carboxy-L-lysyl-D-alanyl-D-alanine (R04617, EC 6.3.2.10). Catalysed by UDP-N-acetylmuramoyl-tripeptide--D-alanyl-D-alanine ligase: murF (LU699_04745).
- UDP-N-acetylmuramoyl-L-alanyl-D-glutamyl-6-carboxy-L-lysyl-D-alanyl-D-alanine <=> Undecaprenyl-diphospho-N-acetylmuramoyl-L-alanyl-D-glutamyl-meso-2,6-diaminopimeloyl-D-alanyl-D-alanine. UDP-N-acetylmuramoyl-L-alanyl-D-glutamyl-6-carboxy-L-lysyl-D-alanyl-D-alanine + di-trans,poly-cis-Undecaprenyl phosphate <=> UMP + Undecaprenyl-diphospho-N-acetylmuramoyl-L-alanyl-D-glutamyl-meso-2,6-diaminopimeloyl-D-alanyl-D-alanine (R05630, EC 2.7.8.13). Catalysed by phospho-N-acetylmuramoyl-pentapeptide-transferase: mraY (LU699_04740).
- Undecaprenyl-diphospho-N-acetylmuramoyl-L-alanyl-D-glutamyl-meso-2,6-diaminopimeloyl-D-alanyl-D-alanine <=> Undecaprenyl-diphospho-N-acetylmuramoyl-(N-acetylglucosamine)-L-alanyl-D-glutamyl-meso-2,6-diaminopimeloyl-D-alanyl-D-alanine. Undecaprenyl-diphospho-N-acetylmuramoyl-L-alanyl-D-glutamyl-meso-2,6-diaminopimeloyl-D-alanyl-D-alanine + UDP-N-acetyl-alpha-D-glucosamine <=> Undecaprenyl-diphospho-N-acetylmuramoyl-(N-acetylglucosamine)-L-alanyl-D-glutamyl-meso-2,6-diaminopimeloyl-D-alanyl-D-alanine + UDP (R05032, EC 2.4.1.227). Catalysed by UDP-N-acetylglucosamine--N-acetylmuramyl-(pentapeptide) pyrophosphoryl-undecaprenol N-acetylglucosamine transferase: LU699_05055.
- UDP-glucose <=> D-Glucose 1-phosphate. UDP-glucose + H2O <=> UMP + D-Glucose 1-phosphate (R00287, EC 3.6.1.9). Catalysed by nucleoside triphosphate diphosphatase: mazG.
- Sucrose <=> D-Glucose + D-Fructose. Sucrose + H2O <=> D-Fructose + D-Glucose (R00801, EC 3.2.1.20). Catalysed by alpha-glucosidase: LU699_02605, LU699_02950.
- UDP-glucose <=> alpha,alpha'-Trehalose 6-phosphate. UDP-glucose + alpha-D-Glucose 6-phosphate <=> UDP + alpha,alpha'-Trehalose 6-phosphate (R02737, EC 2.4.1.15). Catalysed by trehalose 6-phosphate synthase: LU699_12415.
- alpha,alpha'-Trehalose 6-phosphate <=> alpha,alpha-Trehalose. alpha,alpha'-Trehalose 6-phosphate + H2O <=> alpha,alpha-Trehalose + Orthophosphate (R02778, EC 3.1.3.12). Catalysed by trehalose 6-phosphate phosphatase: otsB (LU699_12425).
- Cellobiose <=> D-Glucose. Cellobiose + H2O <=> 2 D-Glucose (R00306, EC 3.2.1.21). Catalysed by beta-glucosidase: LU699_01100, LU699_06360, bglX.
- Cellodextrin <=> Cellobiose. Cellodextrin + (n-2) H2O <=> (n-2) D-Glucose + Cellobiose (R02887, EC 3.2.1.21). Catalysed by beta-glucosidase: LU699_01100, LU699_06360, bglX.
- beta-D-Glucoside <=> D-Glucose. beta-D-Glucoside + H2O <=> D-Glucose + ROH (R03527, EC 3.2.1.21). Catalysed by beta-glucosidase: LU699_01100, LU699_06360, bglX.
- D-Glucuronolactone <=> D-Glucarate. D-Glucuronolactone + NAD+ + 2 H2O <=> D-Glucarate + NADH + H+ (R02957, EC 1.2.1.3). Catalysed by aldehyde dehydrogenase (NAD+): LU699_07600.
- O-Succinyl-L-homoserine <=> 2-Oxobutanoate. O-Succinyl-L-homoserine + H2O <=> 2-Oxobutanoate + Succinate + Ammonia (R00999, EC 2.5.1.48). Catalysed by cystathionine gamma-synthase: LU699_13535.
- O-Succinyl-L-homoserine <=> L-Homocysteine. O-Succinyl-L-homoserine + Hydrogen sulfide <=> L-Homocysteine + Succinate (R01288, EC 2.5.1.48). Catalysed by cystathionine gamma-synthase: LU699_13535.
- Indole-3-acetaldehyde <=> Indole-3-acetate. Indole-3-acetaldehyde + NAD+ + H2O <=> Indole-3-acetate + NADH + H+ (R02678, EC 1.2.1.3). Catalysed by aldehyde dehydrogenase (NAD+): LU699_07600.
- (Indol-3-yl)acetamide <=> Indole-3-acetate. (Indol-3-yl)acetamide + H2O <=> Indole-3-acetate + Ammonia (R03096, EC 3.5.1.4). Catalysed by amidase: LU699_07865, LU699_17815.
- L-Formylkynurenine <=> Formylanthranilate. L-Formylkynurenine + H2O <=> Formylanthranilate + L-Alanine (R03936, EC 3.7.1.3). Catalysed by kynureninase: kynU.
- Anthranilate <=> L-Kynurenine. L-Kynurenine + H2O <=> Anthranilate + L-Alanine (R00987, EC 3.7.1.3). Catalysed by kynureninase: kynU.
- 3-Hydroxyanthranilate <=> Cinnavalininate. 2 3-Hydroxyanthranilate + 4 Oxygen <=> Cinnavalininate + 2 Superoxide + 2 Hydrogen peroxide + 2 H+ (R02670, EC 1.11.1.21, 1.11.1.6). Catalysed by catalase: LU699_08630, LU699_09810; catalase-peroxidase: katG.
- Nicotinate D-ribonucleotide <=> Nicotinate. Nicotinate D-ribonucleotide + Diphosphate + ADP + Orthophosphate <=> Nicotinate + 5-Phospho-alpha-D-ribose 1-diphosphate + ATP + H2O + H+ (R01724, EC 6.3.4.21). Catalysed by nicotinate phosphoribosyltransferase: pncB (LU699_04870).
- Nicotinate D-ribonucleotide <=> Deamino-NAD+. Deamino-NAD+ + H2O <=> AMP + Nicotinate D-ribonucleotide (R03004, EC 3.6.1.22, 3.6.1.9). Catalysed by NAD+ diphosphatase: nudC (LU699_11490); nucleoside triphosphate diphosphatase: mazG.
- Nicotinate D-ribonucleotide <=> Nicotinate D-ribonucleoside. Nicotinate D-ribonucleotide + H2O <=> Nicotinate D-ribonucleoside + Orthophosphate (R03346, EC 3.1.3.5). Catalysed by 5'-nucleotidase: LU699_00830; 5'/3'-nucleotidase: surE.
- NAD+ <=> NADP+. ATP + NAD+ <=> ADP + NADP+ (R00104, EC 2.7.1.23). Catalysed by NAD+ kinase: LU699_00840.
- NAD+ <=> Nicotinamide. NAD+ + Histone N6-acetyl-L-lysine + H2O <=> Nicotinamide + Histone-L-lysine + O-Acetyl-ADP-ribose + H+ (R10633, EC 2.3.1.286). Catalysed by NAD-dependent protein deacetylase/lipoamidase: LU699_12460.
- NAD+ <=> Nicotinamide. NAD+ + Protein N6-acetyl-L-lysine + H2O <=> Nicotinamide + Protein lysine + O-Acetyl-ADP-ribose + H+ (R10634, EC 2.3.1.286). Catalysed by NAD-dependent protein deacetylase/lipoamidase: LU699_12460.
- NAD+ <=> NADP+. NADPH + NAD+ + H+ <=> NADP+ + NADH + H+ (R13176, EC 7.1.1.1). Catalysed by proton-translocating NAD(P)+ transhydrogenase subunit alpha: LU699_03980, LU699_04000; proton-translocating NAD(P)+ transhydrogenase subunit beta: LU699_03975.
- dGDP <=> dGTP. dGTP + Pyruvate <=> dGDP + Phosphoenolpyruvate (R01858, EC 2.7.1.40). Catalysed by pyruvate kinase: pyk.
- dGDP <=> dGMP. ATP + dGMP <=> ADP + dGDP (R02090, EC 2.7.4.8). Catalysed by guanylate kinase: gmk.
- dCDP <=> dCMP. ATP + dCMP <=> ADP + dCDP (R01665, EC 2.7.4.25). Catalysed by CMP/dCMP kinase: cmk.
- 4-Methyl-2-oxopentanoate <=> L-Leucine. L-Leucine + H2O + NAD+ <=> 4-Methyl-2-oxopentanoate + Ammonia + NADH + H+ (R01088, EC 1.4.1.9). Catalysed by leucine dehydrogenase: LU699_16525.
- Links Enzyme N6-(lipoyl)lysine + 4-Methyl-2-oxopentanoate and [Dihydrolipoyllysine-residue (2-methylpropanoyl)transferase] S-(3-methylbutanoyl)dihydrolipoyllysine. 4-Methyl-2-oxopentanoate + Enzyme N6-(lipoyl)lysine <=> [Dihydrolipoyllysine-residue (2-methylpropanoyl)transferase] S-(3-methylbutanoyl)dihydrolipoyllysine + CO2 (R01702, EC 1.2.4.4). Catalysed by 2-oxoisovalerate dehydrogenase E1 component subunit alpha: LU699_17755; 2-oxoisovalerate dehydrogenase E1 component subunit beta: LU699_17760; 2-oxoisovalerate dehydrogenase E1 component: LU699_16265.
- L-Alanine <=> Pyruvate. L-Alanine + NAD+ + H2O <=> Pyruvate + Ammonia + NADH + H+ (R00396, EC 1.4.1.1). Catalysed by alanine dehydrogenase: LU699_17520.
- L-Alanine <=> D-Alanine (R00401, EC 5.1.1.1). Catalysed by alanine racemase: alr (LU699_16090).
- 4-Guanidinobutanamide <=> 4-Guanidinobutanoate. 4-Guanidinobutanamide + H2O <=> 4-Guanidinobutanoate + Ammonia (R03180, EC 3.5.1.4). Catalysed by amidase: LU699_07865, LU699_17815.
- Indole <=> L-Tryptophan. L-Serine + Indole <=> L-Tryptophan + H2O (R00674, EC 4.2.1.20). Catalysed by tryptophan synthase alpha chain: trpA; tryptophan synthase beta chain: trpB.
- Pyridoxal phosphate <=> Pyridoxamine phosphate. Pyridoxamine phosphate + H2O + Oxygen <=> Pyridoxal phosphate + Ammonia + Hydrogen peroxide (R00277, EC 1.4.3.5). Catalysed by pyridoxamine 5'-phosphate oxidase: pdxH.
- 2-Dehydro-3-deoxy-D-gluconate <=> (4S)-4,6-Dihydroxy-2,5-dioxohexanoate. 2-Dehydro-3-deoxy-D-gluconate + NAD+ <=> (4S)-4,6-Dihydroxy-2,5-dioxohexanoate + NADH + H+ (R01542, EC 1.1.1.127). Catalysed by 2-dehydro-3-deoxy-D-gluconate 5-dehydrogenase: kduD (LU699_12220).
- O-Phospho-L-serine <=> L-Cysteine. O-Phospho-L-serine + Hydrogen sulfide <=> L-Cysteine + Orthophosphate (R07274, EC 2.5.1.47). Catalysed by cysteine synthase: LU699_07210.
- Thiamine <=> 5-(2-Hydroxyethyl)-4-methylthiazole + 4-Amino-5-hydroxymethyl-2-methylpyrimidine. Thiamine + H2O <=> 4-Amino-5-hydroxymethyl-2-methylpyrimidine + 5-(2-Hydroxyethyl)-4-methylthiazole + H+ (R02133, EC 3.5.99.2). Catalysed by thiaminase (transcriptional activator TenA): LU699_16955, LU699_16960.
- 4-Amino-5-aminomethyl-2-methylpyrimidine <=> 4-Amino-5-hydroxymethyl-2-methylpyrimidine. 4-Amino-5-aminomethyl-2-methylpyrimidine + H2O <=> 4-Amino-5-hydroxymethyl-2-methylpyrimidine + Ammonia (R09993, EC 3.5.99.2). Catalysed by thiaminase (transcriptional activator TenA): LU699_16955, LU699_16960.
- Thymidine <=> dTMP. ATP + Thymidine <=> ADP + dTMP (R01567, EC 2.7.1.21). Catalysed by thymidine kinase: LU699_10155.
- dTTP <=> dTMP. dTTP + H2O <=> dTMP + Diphosphate (R11323, EC 3.6.1.9, 3.6.1.-). Catalysed by nucleoside triphosphate diphosphatase: mazG; nucleoside triphosphate pyrophosphatase: LU699_02110.
- dTMP <=> Thymine. dTMP + H2O <=> Thymine + 2-Deoxy-D-ribose 1-phosphate (R12956, EC 3.2.2.10). Catalysed by pyrimidine/purine-5'-nucleotide nucleosidase: ppnN.
- Thymidine <=> dTMP. dTMP + H2O <=> Thymidine + Orthophosphate (R01569, EC 3.1.3.5). Catalysed by 5'-nucleotidase: LU699_00830; 5'/3'-nucleotidase: surE.
- 7,8-Diaminononanoate <=> 8-Amino-7-(carboxyamino)nonanoate. 7,8-Diaminononanoate + CO2 <=> 8-Amino-7-(carboxyamino)nonanoate (R12933, EC 6.3.3.3). Catalysed by dethiobiotin synthetase: bioD.
- 3-Hydroxypimeloyl-CoA <=> 3-Oxopimeloyl-CoA. 3-Hydroxypimeloyl-CoA + NAD+ <=> 3-Oxopimeloyl-CoA + NADH + H+ (R05305, EC 1.1.1.35). Catalysed by 3-hydroxyacyl-CoA dehydrogenase / enoyl-CoA hydratase / 3-hydroxybutyryl-CoA epimerase: LU699_00705; 3-hydroxyacyl-CoA dehydrogenase: LU699_17335.
- 3-Oxopimeloyl-CoA <=> Glutaryl-CoA. 3-Oxopimeloyl-CoA + CoA <=> Glutaryl-CoA + Acetyl-CoA (R05586, EC 2.3.1.16). Catalysed by acetyl-CoA acyltransferase: LU699_17330.
- Biotin <=> Biotinyl-5'-AMP. ATP + Biotin <=> Diphosphate + Biotinyl-5'-AMP (R01074, EC 6.3.4.15). Catalysed by BirA family transcriptional regulator, biotin operon repressor / biotin---[acetyl-CoA-carboxylase] ligase: birA (LU699_11595).
- Biotinyl-5'-AMP <=> Holo-[carboxylase]. Biotinyl-5'-AMP + Apo-[carboxylase] <=> AMP + Holo-[carboxylase] (R05145, EC 6.3.4.15). Catalysed by BirA family transcriptional regulator, biotin operon repressor / biotin---[acetyl-CoA-carboxylase] ligase: birA.
- HCO3- <=> CO2. HCO3- + H+ <=> CO2 + H2O (R10092, EC 4.2.1.1). Catalysed by carbonic anhydrase: can (LU699_15995); carbonic anhydrase: LU699_16520.
- Maltose <=> D-Glucose. Maltose + H2O <=> 2 D-Glucose (R00028, EC 3.2.1.20). Catalysed by alpha-glucosidase: LU699_02605, LU699_02950.
- S-Adenosyl-L-homocysteine <=> S-Inosyl-L-homocysteine. S-Adenosyl-L-homocysteine + H2O <=> S-Inosyl-L-homocysteine + Ammonia (R00193, EC 3.5.4.28). Catalysed by 5-methylthioadenosine/S-adenosylhomocysteine deaminase: LU699_17260.
- 7,8-Dihydrobiopterin <=> Biopterin. 7,8-Dihydrobiopterin + NADP+ <=> Biopterin + NADPH + H+ (R12644, EC 1.5.1.33). Catalysed by pteridine reductase: LU699_07270.
- Tetrahydrobiopterin <=> Biopterin. Tetrahydrobiopterin + 2 NADP+ <=> Biopterin + 2 NADPH + 2 H+ (R01812, EC 1.5.1.33). Catalysed by pteridine reductase: LU699_07270.
- Tetrahydrobiopterin <=> 4a-Hydroxytetrahydrobiopterin. L-Phenylalanine + Tetrahydrobiopterin + Oxygen <=> L-Tyrosine + 4a-Hydroxytetrahydrobiopterin (R07211, EC 1.14.16.1). Catalysed by phenylalanine-4-hydroxylase: phhA.
- 4a-Hydroxytetrahydrobiopterin <=> Dihydrobiopterin. 4a-Hydroxytetrahydrobiopterin <=> Dihydrobiopterin + H2O (R04734, EC 4.2.1.96). Catalysed by 4a-hydroxytetrahydrobiopterin dehydratase: LU699_01725.
- Tetrahydrobiopterin <=> 7,8-Dihydrobiopterin. Tetrahydrobiopterin + NADP+ <=> 7,8-Dihydrobiopterin + NADPH + H+ (R11765, EC 1.5.1.3, 1.5.1.33). Catalysed by dihydrofolate reductase: LU699_04190; pteridine reductase: LU699_07270.
- Naringenin <=> Naringenin 7-O-beta-D-glucoside. Naringenin 7-O-beta-D-glucoside + H2O <=> Naringenin + beta-D-Glucose (R13081, EC 3.2.1.21). Catalysed by beta-glucosidase: LU699_01100, LU699_06360, bglX.
- (S)-4-Hydroxymandelonitrile <=> Dhurrin. Dhurrin + H2O <=> (S)-4-Hydroxymandelonitrile + beta-D-Glucose (R10035, EC 3.2.1.21). Catalysed by beta-glucosidase: LU699_01100, LU699_06360, bglX.
- S-(Hydroxymethyl)glutathione <=> S-Formylglutathione. S-(Hydroxymethyl)glutathione + NAD+ <=> S-Formylglutathione + NADH + H+ (R06983, EC 1.1.1.284). Catalysed by S-(hydroxymethyl)glutathione dehydrogenase / alcohol dehydrogenase: LU699_07135.
- S-Formylglutathione <=> Formate. S-Formylglutathione + H2O <=> Formate + Glutathione (R00527, EC 3.1.2.12). Catalysed by S-formylglutathione hydrolase: fghA (LU699_07125).
